Organism: Homo sapiens
Category: Metabolic

Reactions and transport:
1. NADH + Dihydroxyacetone phosphate + Hydrogen Ion => NAD + Glycerol 3-phosphate; enzyme: Glycerol-3-phosphate dehydrogenase [NAD(+)], cytoplasmic (GPD1)
2. Isotetracosanoyl-CoA + Glycerol 3-phosphate => Coenzyme A + LPA(i-24:0/0:0); enzyme: Glycerol-3-phosphate acyltransferase 1, mitochondrial (GPAM)
3. LPA(i-24:0/0:0) + Octanoyl-CoA => Coenzyme A + PA(i-24:0/8:0); enzyme: 1-acyl-sn-glycerol-3-phosphate acyltransferase alpha (AGPAT1)
4. Water + PA(i-24:0/8:0) => DG(i-24:0/8:0/0:0) + Phosphate; enzyme: Phosphatidate phosphatase LPIN1 (LPIN1)
5. DG(i-24:0/8:0/0:0) + Anteisopentacosanoyl-CoA => Coenzyme A + TG(i-24:0/8:0/a-25:0); enzyme: Diacylglycerol O-acyltransferase 1 (DGAT1)

Linked pathways:
Glycolysis via Dihydroxyacetone phosphate

Proteins:
Glycerol-3-phosphate acyltransferase 1, mitochondrial (GPAM, Q9HCL2); Glycerol-3-phosphate dehydrogenase [NAD(+)], cytoplasmic (GPD1, P21695); 1-acyl-sn-glycerol-3-phosphate acyltransferase alpha (AGPAT1, Q99943); Diacylglycerol O-acyltransferase 1 (DGAT1, O75907); Phosphatidate phosphatase LPIN1 (LPIN1, Q14693)

Metabolites:
Anteisopentacosanoyl-CoA; Coenzyme A; DG(i-24:0/8:0/0:0); Dihydroxyacetone phosphate; Glycerol 3-phosphate; Hydrogen Ion; Isotetracosanoyl-CoA; LPA(i-24:0/0:0); NAD; NADH; Octanoyl-CoA; PA(i-24:0/8:0); Phosphate; TG(i-24:0/8:0/a-25:0); Water

Summary:
A triglyceride (TG, triacylglycerol, TAG, or triacylglyceride) is an ester derived from glycerol and three fatty acids. Triglycerides are the main constituents of body fat in humans and other animals, as well as vegetable fat. They are also present in the blood to enable the bidirectional transference of adipose fat and blood glucose from the liver, and are a major component of human skin oils. (Wikipedia) De novo biosynthesis of triglycerides is also known as the phosphatidic acid pathway, and it is mainly associated with the liver and adipose tissue. All membrane-localized enzymes are coloured dark green in the image. First, dihydroxyacetone phosphate (or glycerone phosphate) from glycolysis is used by the cytosolic enzyme glycerol-3-phosphate dehydrogenase [NAD(+)] to synthesize sn-glycerol 3-phosphate. Second, the mitochondrial outer membrane enzyme glycerol-3-phosphate acyltransferase esterifies an acyl-group to the sn-1 position of sn-glycerol 3-phosphate to form 1-acyl-sn-glycerol 3-phosphate (lysophosphatidic acid or LPA). The next three steps are localized to the endoplasmic reticulum membrane. The enzyme 1-acyl-sn-glycerol-3-phosphate acyltransferase converts LPA into phosphatidic acid (1,2-diacyl-sn-glycerol 3-phosphate) by esterifying an acyl-group to the sn-2 position of the glycerol backbone. Next, magnesium-dependent phosphatidate phosphatase catalyzes the conversion of phosphatidic acid into diacylglycerol. Last, the enzyme diacylglycerol O-acyltransferase synthesizes triacylglycerol from diacylglycerol and a fatty acyl-CoA.

References:
PMID 18238778, PMID 21873652, PMID 16214399, PMID 8944226, PMID 24549054, PMID 7772607, PMID 14702039, PMID 17974005

Pathway: De Novo Triacylglycerol Biosynthesis TG(i-24:0/8:0/a-25:0) (SMP0042815, PW043719)